A KEGG organism pathway
Organism: Chromobacterium sp. Rain0013 (Prokaryotes > Bacteria > Betaproteobacteria > Chromobacterium)
Genes are placed on KEGG's reference pathway by orthology. The organism may not use every step.
Only part of this genome's gene assignments is listed here.

Reactions
* L-Aspartate => 4-Phospho-L-aspartate. ATP + L-Aspartate <=> ADP + 4-Phospho-L-aspartate (R00480, EC 2.7.2.4). Catalysed by aspartate kinase: DXT74_07300.
* L-Homoserine => O-Phospho-L-homoserine. ATP + L-Homoserine <=> ADP + O-Phospho-L-homoserine (R01771, EC 2.7.1.39). Catalysed by homoserine kinase type II: thrB (DXT74_05695).
* Glycine <=> L-Serine. 5,10-Methylenetetrahydrofolate + Glycine + H2O <=> Tetrahydrofolate + L-Serine (R00945, EC 2.1.2.1). Catalysed by glycine hydroxymethyltransferase: DXT74_08740.
* O-Phospho-L-serine => L-Serine. O-Phospho-L-serine + H2O <=> L-Serine + Orthophosphate (R00582, EC 3.1.3.3). Catalysed by phosphoserine phosphatase: serB (DXT74_10135).
* Choline => Betaine aldehyde. Choline + Acceptor <=> Betaine aldehyde + Reduced acceptor (R01025, EC 1.1.99.1). Catalysed by choline dehydrogenase: betA (DXT74_19760).
* [Protein]-S8-aminomethyldihydrolipoyllysine + Tetrahydrofolate <=> Dihydrolipoylprotein + 5,10-Methylenetetrahydrofolate + Ammonia (R04125, EC 2.1.2.10). Catalysed by glycine cleavage system T protein (aminomethyltransferase): gcvT (DXT74_20020).
* D-Serine <=> Pyruvate. D-Serine <=> Pyruvate + Ammonia (R00221, EC 4.3.1.18). Catalysed by D-serine dehydratase: dsdA (DXT74_01205).
* D-Glycerate => 2-Phospho-D-glycerate. D-Glycerate + ATP <=> 2-Phospho-D-glycerate + ADP (R08572, EC 2.7.1.165). Catalysed by glycerate 2-kinase: DXT74_06250.

Other genes on the map
* gcvH (DXT74_20015): glycine cleavage system H protein [K02437]

The pathway described above: Glycine, serine and threonine metabolism - Chromobacterium sp. Rain0013
KEGG pathway chru00260
Class: Metabolism > Amino acid metabolism

Serine is derived from 3-phospho-D-glycerate, an intermediate of glycolysis, and glycine is derived from serine. Threonine is an essential amino acid, which animals cannot synthesize. In bacteria and plants, threonine is derived from aspartate.

Modules complete in this genome
* Betaine degradation, bacteria, betaine => pyruvate (M00975)
